Fatty acid metabolism - Drosophila erecta
KEGG pathway der01212
Organism: Drosophila erecta (Eukaryotes > Animals > Insects > Diptera)
Genes are placed on KEGG's reference pathway by orthology. The organism may not use every step.
Class: Pathway map

Fatty acid biosynthesis, elongation (module M00083, complete in this genome):
1) Acetyl-[acyl-carrier protein] + Malonyl-[acyl-carrier protein] => Acetoacetyl-[acp]. Acetyl-[acyl-carrier protein] + Malonyl-[acyl-carrier protein] <=> Acetoacetyl-[acp] + CO2 + Acyl-carrier protein (R04355, EC 2.3.1.179, 2.3.1.85). Catalysed by fatty acid synthase, animal type: FASN1 (6541559), FASN2 (6542433), FASN3 (6543504); 3-oxoacyl-[acyl-carrier-protein] synthase II: 6552782.
2) Acetoacetyl-[acp] => (3R)-3-Hydroxybutanoyl-[acyl-carrier protein]. (3R)-3-Hydroxybutanoyl-[acyl-carrier protein] + NADP+ <=> Acetoacetyl-[acp] + NADPH + H+ (R04533, EC 2.3.1.85). Catalysed by fatty acid synthase, animal type: FASN1, FASN2, FASN3.
3) (3R)-3-Hydroxybutanoyl-[acyl-carrier protein] => But-2-enoyl-[acyl-carrier protein]. (3R)-3-Hydroxybutanoyl-[acyl-carrier protein] <=> But-2-enoyl-[acyl-carrier protein] + H2O (R04428, EC 2.3.1.85). Catalysed by fatty acid synthase, animal type: FASN1, FASN2, FASN3.
4) But-2-enoyl-[acyl-carrier protein] => Butyryl-[acp]. Butyryl-[acp] + NADP+ <=> But-2-enoyl-[acyl-carrier protein] + NADPH + H+ (R04430, EC 2.3.1.85, 1.3.1.-). Catalysed by fatty acid synthase, animal type: FASN1, FASN2, FASN3; mitochondrial enoyl-[acyl-carrier protein] reductase / trans-2-enoyl-CoA reductase: 6549270.
5) Butyryl-[acp] + Malonyl-[acyl-carrier protein] => 3-Oxohexanoyl-[acp]. Butyryl-[acp] + Malonyl-[acyl-carrier protein] <=> 3-Oxohexanoyl-[acp] + CO2 + Acyl-carrier protein (R04952, EC 2.3.1.179, 2.3.1.85). Catalysed by fatty acid synthase, animal type: FASN1, FASN2, FASN3; 3-oxoacyl-[acyl-carrier-protein] synthase II: 6552782.
6) 3-Oxohexanoyl-[acp] => (3R)-3-Hydroxyhexanoyl-[acyl-carrier protein]. (3R)-3-Hydroxyhexanoyl-[acyl-carrier protein] + NADP+ <=> 3-Oxohexanoyl-[acp] + NADPH + H+ (R04953, EC 2.3.1.85). Catalysed by fatty acid synthase, animal type: FASN1, FASN2, FASN3.
7) (3R)-3-Hydroxyhexanoyl-[acyl-carrier protein] => trans-Hex-2-enoyl-[acp]. (3R)-3-Hydroxyhexanoyl-[acyl-carrier protein] <=> trans-Hex-2-enoyl-[acp] + H2O (R04954, EC 2.3.1.85). Catalysed by fatty acid synthase, animal type: FASN1, FASN2, FASN3.
8) trans-Hex-2-enoyl-[acp] => Hexanoyl-[acp]. Hexanoyl-[acp] + NADP+ <=> trans-Hex-2-enoyl-[acp] + NADPH + H+ (R04956, EC 2.3.1.85, 1.3.1.-). Catalysed by fatty acid synthase, animal type: FASN1, FASN2, FASN3; mitochondrial enoyl-[acyl-carrier protein] reductase / trans-2-enoyl-CoA reductase: 6549270.
9) Hexanoyl-[acp] + Malonyl-[acyl-carrier protein] => 3-Oxooctanoyl-[acp]. Hexanoyl-[acp] + Malonyl-[acyl-carrier protein] <=> 3-Oxooctanoyl-[acp] + CO2 + Acyl-carrier protein (R04957, EC 2.3.1.179, 2.3.1.85). Catalysed by fatty acid synthase, animal type: FASN1, FASN2, FASN3; 3-oxoacyl-[acyl-carrier-protein] synthase II: 6552782.
10) 3-Oxooctanoyl-[acp] => (3R)-3-Hydroxyoctanoyl-[acyl-carrier protein]. (3R)-3-Hydroxyoctanoyl-[acyl-carrier protein] + NADP+ <=> 3-Oxooctanoyl-[acp] + NADPH + H+ (R04536, EC 2.3.1.85). Catalysed by fatty acid synthase, animal type: FASN1, FASN2, FASN3.
11) (3R)-3-Hydroxyoctanoyl-[acyl-carrier protein] => trans-Oct-2-enoyl-[acp]. (3R)-3-Hydroxyoctanoyl-[acyl-carrier protein] <=> trans-Oct-2-enoyl-[acp] + H2O (R04537, EC 2.3.1.85). Catalysed by fatty acid synthase, animal type: FASN1, FASN2, FASN3.
12) trans-Oct-2-enoyl-[acp] => Octanoyl-[acp]. Octanoyl-[acp] + NADP+ <=> trans-Oct-2-enoyl-[acp] + NADPH + H+ (R04959, EC 2.3.1.85, 1.3.1.-). Catalysed by fatty acid synthase, animal type: FASN1, FASN2, FASN3; mitochondrial enoyl-[acyl-carrier protein] reductase / trans-2-enoyl-CoA reductase: 6549270.
13) Octanoyl-[acp] + Malonyl-[acyl-carrier protein] => 3-Oxodecanoyl-[acp]. Octanoyl-[acp] + Malonyl-[acyl-carrier protein] <=> 3-Oxodecanoyl-[acp] + CO2 + Acyl-carrier protein (R04960, EC 2.3.1.179, 2.3.1.85). Catalysed by fatty acid synthase, animal type: FASN1, FASN2, FASN3; 3-oxoacyl-[acyl-carrier-protein] synthase II: 6552782.
14) 3-Oxodecanoyl-[acp] => (3R)-3-Hydroxydecanoyl-[acyl-carrier protein]. (3R)-3-Hydroxydecanoyl-[acyl-carrier protein] + NADP+ <=> 3-Oxodecanoyl-[acp] + NADPH (R04534, EC 2.3.1.85). Catalysed by fatty acid synthase, animal type: FASN1, FASN2, FASN3.
15) (3R)-3-Hydroxydecanoyl-[acyl-carrier protein] => trans-Dec-2-enoyl-[acp]. (3R)-3-Hydroxydecanoyl-[acyl-carrier protein] <=> trans-Dec-2-enoyl-[acp] + H2O (R04535, EC 2.3.1.85). Catalysed by fatty acid synthase, animal type: FASN1, FASN2, FASN3.
16) trans-Dec-2-enoyl-[acp] => Decanoyl-[acp]. Decanoyl-[acp] + NADP+ <=> trans-Dec-2-enoyl-[acp] + NADPH + H+ (R04962, EC 2.3.1.85, 1.3.1.-). Catalysed by fatty acid synthase, animal type: FASN1, FASN2, FASN3; mitochondrial enoyl-[acyl-carrier protein] reductase / trans-2-enoyl-CoA reductase: 6549270.
17) Decanoyl-[acp] + Malonyl-[acyl-carrier protein] => 3-Oxododecanoyl-[acp]. Decanoyl-[acp] + Malonyl-[acyl-carrier protein] <=> 3-Oxododecanoyl-[acp] + CO2 + Acyl-carrier protein (R04963, EC 2.3.1.179, 2.3.1.85). Catalysed by fatty acid synthase, animal type: FASN1, FASN2, FASN3; 3-oxoacyl-[acyl-carrier-protein] synthase II: 6552782.
18) 3-Oxododecanoyl-[acp] => (3R)-3-Hydroxydodecanoyl-[acyl-carrier protein]. (3R)-3-Hydroxydodecanoyl-[acyl-carrier protein] + NADP+ <=> 3-Oxododecanoyl-[acp] + NADPH + H+ (R04964, EC 2.3.1.85). Catalysed by fatty acid synthase, animal type: FASN1, FASN2, FASN3.
19) (3R)-3-Hydroxydodecanoyl-[acyl-carrier protein] => trans-Dodec-2-enoyl-[acp]. (3R)-3-Hydroxydodecanoyl-[acyl-carrier protein] <=> trans-Dodec-2-enoyl-[acp] + H2O (R04965, EC 2.3.1.85). Catalysed by fatty acid synthase, animal type: FASN1, FASN2, FASN3.
20) trans-Dodec-2-enoyl-[acp] => Dodecanoyl-[acyl-carrier protein]. Dodecanoyl-[acyl-carrier protein] + NADP+ <=> trans-Dodec-2-enoyl-[acp] + NADPH + H+ (R04725, EC 2.3.1.85, 1.3.1.-). Catalysed by fatty acid synthase, animal type: FASN1, FASN2, FASN3; mitochondrial enoyl-[acyl-carrier protein] reductase / trans-2-enoyl-CoA reductase: 6549270.
21) Dodecanoyl-[acyl-carrier protein] + Malonyl-[acyl-carrier protein] => 3-Oxotetradecanoyl-[acp]. Dodecanoyl-[acyl-carrier protein] + Malonyl-[acyl-carrier protein] <=> 3-Oxotetradecanoyl-[acp] + CO2 + Acyl-carrier protein (R04726, EC 2.3.1.179, 2.3.1.85). Catalysed by fatty acid synthase, animal type: FASN1, FASN2, FASN3; 3-oxoacyl-[acyl-carrier-protein] synthase II: 6552782.
22) 3-Oxotetradecanoyl-[acp] => (3R)-3-Hydroxytetradecanoyl-[acyl-carrier protein]. (3R)-3-Hydroxytetradecanoyl-[acyl-carrier protein] + NADP+ <=> 3-Oxotetradecanoyl-[acp] + NADPH + H+ (R04566, EC 2.3.1.85). Catalysed by fatty acid synthase, animal type: FASN1, FASN2, FASN3.
23) (3R)-3-Hydroxytetradecanoyl-[acyl-carrier protein] => trans-Tetradec-2-enoyl-[acp]. (3R)-3-Hydroxytetradecanoyl-[acyl-carrier protein] <=> trans-Tetradec-2-enoyl-[acp] + H2O (R04568, EC 2.3.1.85). Catalysed by fatty acid synthase, animal type: FASN1, FASN2, FASN3.
24) trans-Tetradec-2-enoyl-[acp] => Tetradecanoyl-[acp]. Tetradecanoyl-[acp] + NADP+ <=> trans-Tetradec-2-enoyl-[acp] + NADPH + H+ (R04967, EC 2.3.1.85, 1.3.1.-). Catalysed by fatty acid synthase, animal type: FASN1, FASN2, FASN3; mitochondrial enoyl-[acyl-carrier protein] reductase / trans-2-enoyl-CoA reductase: 6549270.
25) Tetradecanoyl-[acp] + Malonyl-[acyl-carrier protein] => 3-Oxohexadecanoyl-[acp]. Tetradecanoyl-[acp] + Malonyl-[acyl-carrier protein] <=> 3-Oxohexadecanoyl-[acp] + CO2 + Acyl-carrier protein (R04968, EC 2.3.1.179, 2.3.1.85). Catalysed by fatty acid synthase, animal type: FASN1, FASN2, FASN3; 3-oxoacyl-[acyl-carrier-protein] synthase II: 6552782.
26) 3-Oxohexadecanoyl-[acp] => (3R)-3-Hydroxypalmitoyl-[acyl-carrier protein]. (3R)-3-Hydroxypalmitoyl-[acyl-carrier protein] + NADP+ <=> 3-Oxohexadecanoyl-[acp] + NADPH + H+ (R04543, EC 2.3.1.85). Catalysed by fatty acid synthase, animal type: FASN1, FASN2, FASN3.
27) (3R)-3-Hydroxypalmitoyl-[acyl-carrier protein] => trans-Hexadec-2-enoyl-[acp]. (3R)-3-Hydroxypalmitoyl-[acyl-carrier protein] <=> trans-Hexadec-2-enoyl-[acp] + H2O (R04544, EC 2.3.1.85). Catalysed by fatty acid synthase, animal type: FASN1, FASN2, FASN3.
28) trans-Hexadec-2-enoyl-[acp] => Hexadecanoyl-[acp]. Hexadecanoyl-[acp] + NADP+ <=> trans-Hexadec-2-enoyl-[acp] + NADPH + H+ (R04970, EC 2.3.1.85, 1.3.1.-). Catalysed by fatty acid synthase, animal type: FASN1, FASN2, FASN3; mitochondrial enoyl-[acyl-carrier protein] reductase / trans-2-enoyl-CoA reductase: 6549270.

beta-Oxidation (module M00087, complete in this genome):
1) Palmitoyl-CoA => trans-Hexadec-2-enoyl-CoA. Palmitoyl-CoA + FAD <=> trans-Hexadec-2-enoyl-CoA + FADH2 (R01279, EC 1.3.3.6, 1.3.8.7, 1.3.8.9). Catalysed by acyl-CoA oxidase: Acox3 (6541467), ACOX1 (6546662), Acox57D-p (6547971), Acox57D-d (6547972), 6549492, 6551554; acyl-CoA dehydrogenase: Mcad (6543839); very long chain acyl-CoA dehydrogenase: Acadvl (6547331).
2) trans-Hexadec-2-enoyl-CoA <=> (S)-3-Hydroxyhexadecanoyl-CoA. (S)-3-Hydroxyhexadecanoyl-CoA <=> trans-Hexadec-2-enoyl-CoA + H2O (R04738, EC 4.2.1.17). Catalysed by enoyl-CoA hydratase: Echs1 (6549156); enoyl-CoA hydratase / long-chain 3-hydroxyacyl-CoA dehydrogenase: Mtpalpha (6541344).
3) (S)-3-Hydroxyhexadecanoyl-CoA <=> 3-Oxopalmitoyl-CoA. (S)-3-Hydroxyhexadecanoyl-CoA + NAD+ <=> 3-Oxopalmitoyl-CoA + NADH + H+ (R04737, EC 1.1.1.211). Catalysed by enoyl-CoA hydratase / long-chain 3-hydroxyacyl-CoA dehydrogenase: Mtpalpha.
4) 3-Oxopalmitoyl-CoA <=> Tetradecanoyl-CoA + Acetyl-CoA. Tetradecanoyl-CoA + Acetyl-CoA <=> CoA + 3-Oxopalmitoyl-CoA (R03991, EC 2.3.1.16). Catalysed by acetyl-CoA acyltransferase 2: yip2 (6541725); acetyl-CoA acyltransferase: Mtpbeta (6548203).
5) Tetradecanoyl-CoA => trans-Tetradec-2-enoyl-CoA. Tetradecanoyl-CoA + FAD <=> trans-Tetradec-2-enoyl-CoA + FADH2 (R03990, EC 1.3.3.6, 1.3.8.7, 1.3.8.9). Catalysed by acyl-CoA oxidase: Acox3, ACOX1, Acox57D-p, Acox57D-d, 6549492, 6551554; acyl-CoA dehydrogenase: Mcad; very long chain acyl-CoA dehydrogenase: Acadvl.
6) trans-Tetradec-2-enoyl-CoA <=> (S)-3-Hydroxytetradecanoyl-CoA. (S)-3-Hydroxytetradecanoyl-CoA <=> trans-Tetradec-2-enoyl-CoA + H2O (R04740, EC 4.2.1.17). Catalysed by enoyl-CoA hydratase: Echs1; enoyl-CoA hydratase / long-chain 3-hydroxyacyl-CoA dehydrogenase: Mtpalpha.
7) (S)-3-Hydroxytetradecanoyl-CoA <=> 3-Oxotetradecanoyl-CoA. (S)-3-Hydroxytetradecanoyl-CoA + NAD+ <=> 3-Oxotetradecanoyl-CoA + NADH (R04739, EC 1.1.1.211). Catalysed by enoyl-CoA hydratase / long-chain 3-hydroxyacyl-CoA dehydrogenase: Mtpalpha.
8) 3-Oxotetradecanoyl-CoA <=> Lauroyl-CoA + Acetyl-CoA. Lauroyl-CoA + Acetyl-CoA <=> CoA + 3-Oxotetradecanoyl-CoA (R03858, EC 2.3.1.16). Catalysed by acetyl-CoA acyltransferase 2: yip2; acetyl-CoA acyltransferase: Mtpbeta.
9) Lauroyl-CoA => 2-trans-Dodecenoyl-CoA. Lauroyl-CoA + FAD <=> 2-trans-Dodecenoyl-CoA + FADH2 (R03857, EC 1.3.3.6, 1.3.8.7). Catalysed by acyl-CoA oxidase: Acox3, ACOX1, Acox57D-p, Acox57D-d, 6549492, 6551554; acyl-CoA dehydrogenase: Mcad.
10) 2-trans-Dodecenoyl-CoA <=> (S)-3-Hydroxydodecanoyl-CoA. (S)-3-Hydroxydodecanoyl-CoA <=> 2-trans-Dodecenoyl-CoA + H2O (R04170, EC 4.2.1.17). Catalysed by enoyl-CoA hydratase: Echs1; enoyl-CoA hydratase / long-chain 3-hydroxyacyl-CoA dehydrogenase: Mtpalpha.
11) (S)-3-Hydroxydodecanoyl-CoA <=> 3-Oxododecanoyl-CoA. (S)-3-Hydroxydodecanoyl-CoA + NAD+ <=> 3-Oxododecanoyl-CoA + NADH + H+ (R04741, EC 1.1.1.211). Catalysed by enoyl-CoA hydratase / long-chain 3-hydroxyacyl-CoA dehydrogenase: Mtpalpha.
12) 3-Oxododecanoyl-CoA <=> Decanoyl-CoA + Acetyl-CoA. Decanoyl-CoA + Acetyl-CoA <=> CoA + 3-Oxododecanoyl-CoA (R04742, EC 2.3.1.16). Catalysed by acetyl-CoA acyltransferase 2: yip2; acetyl-CoA acyltransferase: Mtpbeta.
13) Decanoyl-CoA => trans-Dec-2-enoyl-CoA. Decanoyl-CoA + FAD <=> trans-Dec-2-enoyl-CoA + FADH2 (R04754, EC 1.3.3.6, 1.3.8.7). Catalysed by acyl-CoA oxidase: Acox3, ACOX1, Acox57D-p, Acox57D-d, 6549492, 6551554; acyl-CoA dehydrogenase: Mcad.
14) trans-Dec-2-enoyl-CoA <=> (S)-Hydroxydecanoyl-CoA. (S)-Hydroxydecanoyl-CoA <=> trans-Dec-2-enoyl-CoA + H2O (R04744, EC 4.2.1.17). Catalysed by enoyl-CoA hydratase: Echs1; enoyl-CoA hydratase / long-chain 3-hydroxyacyl-CoA dehydrogenase: Mtpalpha.
15) (S)-Hydroxydecanoyl-CoA <=> 3-Oxodecanoyl-CoA. (S)-Hydroxydecanoyl-CoA + NAD+ <=> 3-Oxodecanoyl-CoA + NADH + H+ (R04743, EC 1.1.1.211). Catalysed by enoyl-CoA hydratase / long-chain 3-hydroxyacyl-CoA dehydrogenase: Mtpalpha.
16) 3-Oxodecanoyl-CoA <=> Octanoyl-CoA + Acetyl-CoA. Octanoyl-CoA + Acetyl-CoA <=> CoA + 3-Oxodecanoyl-CoA (R03778, EC 2.3.1.16). Catalysed by acetyl-CoA acyltransferase 2: yip2; acetyl-CoA acyltransferase: Mtpbeta.
17) Octanoyl-CoA => trans-Oct-2-enoyl-CoA. Octanoyl-CoA + FAD <=> trans-Oct-2-enoyl-CoA + FADH2 (R03777, EC 1.3.3.6, 1.3.8.7). Catalysed by acyl-CoA oxidase: Acox3, ACOX1, Acox57D-p, Acox57D-d, 6549492, 6551554; acyl-CoA dehydrogenase: Mcad.
18) trans-Oct-2-enoyl-CoA <=> (S)-3-Hydroxyoctanoyl-CoA. (S)-3-Hydroxyoctanoyl-CoA <=> trans-Oct-2-enoyl-CoA + H2O (R04746, EC 4.2.1.17). Catalysed by enoyl-CoA hydratase: Echs1; enoyl-CoA hydratase / long-chain 3-hydroxyacyl-CoA dehydrogenase: Mtpalpha.
19) (S)-3-Hydroxyoctanoyl-CoA <=> 3-Oxooctanoyl-CoA. (S)-3-Hydroxyoctanoyl-CoA + NAD+ <=> 3-Oxooctanoyl-CoA + NADH + H+ (R04745, EC 1.1.1.211). Catalysed by enoyl-CoA hydratase / long-chain 3-hydroxyacyl-CoA dehydrogenase: Mtpalpha.
20) 3-Oxooctanoyl-CoA <=> Hexanoyl-CoA + Acetyl-CoA. Hexanoyl-CoA + Acetyl-CoA <=> CoA + 3-Oxooctanoyl-CoA (R04747, EC 2.3.1.16). Catalysed by acetyl-CoA acyltransferase 2: yip2; acetyl-CoA acyltransferase: Mtpbeta.
21) Hexanoyl-CoA => trans-Hex-2-enoyl-CoA. Hexanoyl-CoA + FAD <=> trans-Hex-2-enoyl-CoA + FADH2 (R04751, EC 1.3.3.6, 1.3.8.1, 1.3.8.5, 1.3.8.7). Catalysed by acyl-CoA oxidase: Acox3, ACOX1, Acox57D-p, Acox57D-d, 6549492, 6551554; butyryl-CoA dehydrogenase: Arc42 (6553940), 6554098; acyl-CoA dehydrogenase: Mcad; short-chain 2-methylacyl-CoA dehydrogenase: 6545091.
22) trans-Hex-2-enoyl-CoA <=> (S)-Hydroxyhexanoyl-CoA. (S)-Hydroxyhexanoyl-CoA <=> trans-Hex-2-enoyl-CoA + H2O (R04749, EC 4.2.1.17). Catalysed by enoyl-CoA hydratase: Echs1; enoyl-CoA hydratase / long-chain 3-hydroxyacyl-CoA dehydrogenase: Mtpalpha.
23) (S)-Hydroxyhexanoyl-CoA <=> 3-Oxohexanoyl-CoA. (S)-Hydroxyhexanoyl-CoA + NAD+ <=> 3-Oxohexanoyl-CoA + NADH + H+ (R04748, EC 1.1.1.211). Catalysed by enoyl-CoA hydratase / long-chain 3-hydroxyacyl-CoA dehydrogenase: Mtpalpha.
24) 3-Oxohexanoyl-CoA <=> Butanoyl-CoA + Acetyl-CoA. Acetyl-CoA + Butanoyl-CoA <=> CoA + 3-Oxohexanoyl-CoA (R01177, EC 2.3.1.16, 2.3.1.9). Catalysed by acetyl-CoA C-acetyltransferase: Acat2 (6545581), Acat1 (6551506); acetyl-CoA acyltransferase 2: yip2; acetyl-CoA acyltransferase: Mtpbeta.
25) Butanoyl-CoA <=> Crotonoyl-CoA. Butanoyl-CoA + FAD <=> FADH2 + Crotonoyl-CoA (R01175, EC 1.3.3.6, 1.3.8.1, 1.3.8.7). Catalysed by acyl-CoA oxidase: Acox3, ACOX1, Acox57D-p, Acox57D-d, 6549492, 6551554; butyryl-CoA dehydrogenase: Arc42, 6554098; acyl-CoA dehydrogenase: Mcad; short-chain 2-methylacyl-CoA dehydrogenase: 6545091.
26) Crotonoyl-CoA <=> (S)-3-Hydroxybutanoyl-CoA. (S)-3-Hydroxybutanoyl-CoA <=> Crotonoyl-CoA + H2O (R03026, EC 4.2.1.17). Catalysed by enoyl-CoA hydratase: Echs1; enoyl-CoA hydratase / long-chain 3-hydroxyacyl-CoA dehydrogenase: Mtpalpha.
27) (S)-3-Hydroxybutanoyl-CoA <=> Acetoacetyl-CoA. Reaction R01975. No gene is listed for this step.
28) Acetoacetyl-CoA <=> Acetyl-CoA. 2 Acetyl-CoA <=> CoA + Acetoacetyl-CoA (R00238, EC 2.3.1.16, 2.3.1.9). Catalysed by acetyl-CoA C-acetyltransferase: Acat2, Acat1; acetyl-CoA acyltransferase 2: yip2; acetyl-CoA acyltransferase: Mtpbeta.

Fatty acid elongation in mitochondria (module M00085, complete in this genome):
1) Acyl-CoA + Acetyl-CoA => 3-Oxoacyl-CoA. Acyl-CoA + Acetyl-CoA <=> CoA + 3-Oxoacyl-CoA (R00391, EC 2.3.1.16). Catalysed by acetyl-CoA acyltransferase 2: yip2; acetyl-CoA acyltransferase: Mtpbeta.
2) 3-Oxoacyl-CoA => (3S)-3-Hydroxyacyl-CoA. (3S)-3-Hydroxyacyl-CoA + NAD+ <=> 3-Oxoacyl-CoA + NADH + H+ (R01778, EC 1.1.1.211). Catalysed by enoyl-CoA hydratase / long-chain 3-hydroxyacyl-CoA dehydrogenase: Mtpalpha.
3) (3S)-3-Hydroxyacyl-CoA => trans-2,3-Dehydroacyl-CoA. (3S)-3-Hydroxyacyl-CoA <=> trans-2,3-Dehydroacyl-CoA + H2O (R02685, EC 4.2.1.17). Catalysed by enoyl-CoA hydratase: Echs1; enoyl-CoA hydratase / long-chain 3-hydroxyacyl-CoA dehydrogenase: Mtpalpha.
4) trans-2,3-Dehydroacyl-CoA => Acyl-CoA. Acyl-CoA + NADP+ <=> trans-2,3-Dehydroacyl-CoA + NADPH + H+ (R07162, EC 1.3.1.38). Catalysed by mitochondrial enoyl-[acyl-carrier protein] reductase / trans-2-enoyl-CoA reductase: 6549270.
5) From the substrate of step 1: Butanoyl-CoA + Acetyl-CoA <=> 3-Oxohexanoyl-CoA. Reaction R01177 (Acat2, Acat1, yip2, Mtpbeta), as in step 24 of module M00087.
6) 3-Oxohexanoyl-CoA <=> (S)-Hydroxyhexanoyl-CoA. Reaction R04748 (Mtpalpha), as in step 23 of module M00087.
7) (S)-Hydroxyhexanoyl-CoA <=> trans-Hex-2-enoyl-CoA. Reaction R04749 (Echs1, Mtpalpha), as in step 22 of module M00087.
8) trans-Hex-2-enoyl-CoA => Hexanoyl-CoA. trans-Hex-2-enoyl-CoA + NADPH + H+ <=> Hexanoyl-CoA + NADP+ (R06985, EC 1.3.1.38). Catalysed by mitochondrial enoyl-[acyl-carrier protein] reductase / trans-2-enoyl-CoA reductase: 6549270.
9) Hexanoyl-CoA + Acetyl-CoA <=> 3-Oxooctanoyl-CoA. Reaction R04747 (yip2, Mtpbeta), as in step 20 of module M00087.
10) 3-Oxooctanoyl-CoA <=> (S)-3-Hydroxyoctanoyl-CoA. Reaction R04745 (Mtpalpha), as in step 19 of module M00087.
11) (S)-3-Hydroxyoctanoyl-CoA <=> trans-Oct-2-enoyl-CoA. Reaction R04746 (Echs1, Mtpalpha), as in step 18 of module M00087.
12) trans-Oct-2-enoyl-CoA => Octanoyl-CoA. Octanoyl-CoA + NADP+ <=> trans-Oct-2-enoyl-CoA + NADPH + H+ (R03776, EC 1.3.1.38). Catalysed by mitochondrial enoyl-[acyl-carrier protein] reductase / trans-2-enoyl-CoA reductase: 6549270.
13) Octanoyl-CoA + Acetyl-CoA <=> 3-Oxodecanoyl-CoA. Reaction R03778 (yip2, Mtpbeta), as in step 16 of module M00087.
14) 3-Oxodecanoyl-CoA <=> (S)-Hydroxydecanoyl-CoA. Reaction R04743 (Mtpalpha), as in step 15 of module M00087.
15) (S)-Hydroxydecanoyl-CoA <=> trans-Dec-2-enoyl-CoA. Reaction R04744 (Echs1, Mtpalpha), as in step 14 of module M00087.
16) trans-Dec-2-enoyl-CoA => Decanoyl-CoA. Decanoyl-CoA + NADP+ <=> trans-Dec-2-enoyl-CoA + NADPH + H+ (R04753, EC 1.3.1.38). Catalysed by mitochondrial enoyl-[acyl-carrier protein] reductase / trans-2-enoyl-CoA reductase: 6549270.
17) Decanoyl-CoA + Acetyl-CoA <=> 3-Oxododecanoyl-CoA. Reaction R04742 (yip2, Mtpbeta), as in step 12 of module M00087.
18) 3-Oxododecanoyl-CoA <=> (S)-3-Hydroxydodecanoyl-CoA. Reaction R04741 (Mtpalpha), as in step 11 of module M00087.
19) (S)-3-Hydroxydodecanoyl-CoA <=> 2-trans-Dodecenoyl-CoA. Reaction R04170 (Echs1, Mtpalpha), as in step 10 of module M00087.
20) 2-trans-Dodecenoyl-CoA => Lauroyl-CoA. Lauroyl-CoA + NADP+ <=> 2-trans-Dodecenoyl-CoA + NADPH + H+ (R03856, EC 1.3.1.38). Catalysed by mitochondrial enoyl-[acyl-carrier protein] reductase / trans-2-enoyl-CoA reductase: 6549270.
21) Lauroyl-CoA + Acetyl-CoA <=> 3-Oxotetradecanoyl-CoA. Reaction R03858 (yip2, Mtpbeta), as in step 8 of module M00087.
22) 3-Oxotetradecanoyl-CoA <=> (S)-3-Hydroxytetradecanoyl-CoA. Reaction R04739 (Mtpalpha), as in step 7 of module M00087.
23) (S)-3-Hydroxytetradecanoyl-CoA <=> trans-Tetradec-2-enoyl-CoA. Reaction R04740 (Echs1, Mtpalpha), as in step 6 of module M00087.
24) trans-Tetradec-2-enoyl-CoA => Tetradecanoyl-CoA. Tetradecanoyl-CoA + NADP+ <=> trans-Tetradec-2-enoyl-CoA + NADPH + H+ (R03989, EC 1.3.1.38). Catalysed by mitochondrial enoyl-[acyl-carrier protein] reductase / trans-2-enoyl-CoA reductase: 6549270.
25) Tetradecanoyl-CoA + Acetyl-CoA <=> 3-Oxopalmitoyl-CoA. Reaction R03991 (yip2, Mtpbeta), as in step 4 of module M00087.
26) 3-Oxopalmitoyl-CoA <=> (S)-3-Hydroxyhexadecanoyl-CoA. Reaction R04737 (Mtpalpha), as in step 3 of module M00087.
27) (S)-3-Hydroxyhexadecanoyl-CoA <=> trans-Hexadec-2-enoyl-CoA. Reaction R04738 (Echs1, Mtpalpha), as in step 2 of module M00087.
28) trans-Hexadec-2-enoyl-CoA => Palmitoyl-CoA. Palmitoyl-CoA + NADP+ <=> trans-Hexadec-2-enoyl-CoA + NADPH + H+ (R01278, EC 1.3.1.38). Catalysed by mitochondrial enoyl-[acyl-carrier protein] reductase / trans-2-enoyl-CoA reductase: 6549270.

beta-Oxidation, peroxisome, VLCFA (module M00861, complete in this genome):
1) (6Z,9Z,12Z,15Z,18Z,21Z)-Tetracosahexaenoyl-CoA => (2E,6Z,9Z,12Z,15Z,18Z,21Z)-Tetracosaheptaenoyl-CoA. (6Z,9Z,12Z,15Z,18Z,21Z)-Tetracosahexaenoyl-CoA + Oxygen <=> (2E,6Z,9Z,12Z,15Z,18Z,21Z)-Tetracosaheptaenoyl-CoA + Hydrogen peroxide (R07934, EC 1.3.3.6). Catalysed by acyl-CoA oxidase: Acox3, ACOX1, Acox57D-p, Acox57D-d, 6549492, 6551554.
2) (2E,6Z,9Z,12Z,15Z,18Z,21Z)-Tetracosaheptaenoyl-CoA => (3R,6Z,9Z,12Z,15Z,18Z,21Z)-3-Hydroxytetracosahexaenoyl-CoA. (3R,6Z,9Z,12Z,15Z,18Z,21Z)-3-Hydroxytetracosahexaenoyl-CoA <=> (2E,6Z,9Z,12Z,15Z,18Z,21Z)-Tetracosaheptaenoyl-CoA + H2O (R07935, EC 4.2.1.119). Catalysed by (3R)-3-hydroxyacyl-CoA dehydrogenase / 3a,7a,12a-trihydroxy-5b-cholest-24-enoyl-CoA hydratase / enoyl-CoA hydratase 2: Mfe2 (6550509).
3) (3R,6Z,9Z,12Z,15Z,18Z,21Z)-3-Hydroxytetracosahexaenoyl-CoA => (6Z,9Z,12Z,15Z,18Z,21Z)-3-Oxotetracosahexaenoyl-CoA. (3R,6Z,9Z,12Z,15Z,18Z,21Z)-3-Hydroxytetracosahexaenoyl-CoA + NAD+ <=> (6Z,9Z,12Z,15Z,18Z,21Z)-3-Oxotetracosahexaenoyl-CoA + NADH + H+ (R07936, EC 1.1.1.-). Catalysed by (3R)-3-hydroxyacyl-CoA dehydrogenase / 3a,7a,12a-trihydroxy-5b-cholest-24-enoyl-CoA hydratase / enoyl-CoA hydratase 2: Mfe2.
4) (6Z,9Z,12Z,15Z,18Z,21Z)-3-Oxotetracosahexaenoyl-CoA => (4Z,7Z,10Z,13Z,16Z,19Z)-Docosahexaenoyl-CoA. (4Z,7Z,10Z,13Z,16Z,19Z)-Docosahexaenoyl-CoA + Acetyl-CoA <=> CoA + (6Z,9Z,12Z,15Z,18Z,21Z)-3-Oxotetracosahexaenoyl-CoA (R07937, EC 2.3.1.176). Catalysed by sterol carrier protein 2: ScpX (6549264), 6549265.
5) New starting compound: (6Z,9Z,12Z,15Z,18Z)-Tetracosapentaenoyl-CoA => (2E,6Z,9Z,12Z,15Z,18Z)-Tetracosahexaenoyl-CoA. (6Z,9Z,12Z,15Z,18Z)-Tetracosapentaenoyl-CoA + Oxygen <=> (2E,6Z,9Z,12Z,15Z,18Z)-Tetracosahexaenoyl-CoA + Hydrogen peroxide (R07950, EC 1.3.3.6). Catalysed by acyl-CoA oxidase: Acox3, ACOX1, Acox57D-p, Acox57D-d, 6549492, 6551554.
6) (2E,6Z,9Z,12Z,15Z,18Z)-Tetracosahexaenoyl-CoA => (3R,6Z,9Z,12Z,15Z,18Z)-3-Hydroxytetracosapentaenoyl-CoA. (3R,6Z,9Z,12Z,15Z,18Z)-3-Hydroxytetracosapentaenoyl-CoA <=> (2E,6Z,9Z,12Z,15Z,18Z)-Tetracosahexaenoyl-CoA + H2O (R07951, EC 4.2.1.119). Catalysed by (3R)-3-hydroxyacyl-CoA dehydrogenase / 3a,7a,12a-trihydroxy-5b-cholest-24-enoyl-CoA hydratase / enoyl-CoA hydratase 2: Mfe2.
7) (3R,6Z,9Z,12Z,15Z,18Z)-3-Hydroxytetracosapentaenoyl-CoA => (6Z,9Z,12Z,15Z,18Z)-3-Oxotetracosapentaenoyl-CoA. (3R,6Z,9Z,12Z,15Z,18Z)-3-Hydroxytetracosapentaenoyl-CoA + NAD+ <=> (6Z,9Z,12Z,15Z,18Z)-3-Oxotetracosapentaenoyl-CoA + NADH + H+ (R07952, EC 1.1.1.-). Catalysed by (3R)-3-hydroxyacyl-CoA dehydrogenase / 3a,7a,12a-trihydroxy-5b-cholest-24-enoyl-CoA hydratase / enoyl-CoA hydratase 2: Mfe2.
8) (6Z,9Z,12Z,15Z,18Z)-3-Oxotetracosapentaenoyl-CoA => (4Z,7Z,10Z,13Z,16Z)-Docosapentaenoyl-CoA. (4Z,7Z,10Z,13Z,16Z)-Docosapentaenoyl-CoA + Acetyl-CoA <=> CoA + (6Z,9Z,12Z,15Z,18Z)-3-Oxotetracosapentaenoyl-CoA (R07953, EC 2.3.1.176). Catalysed by sterol carrier protein 2: ScpX, 6549265.

Fatty acid biosynthesis, initiation (module M00082, complete in this genome):
1) Acetyl-CoA => Malonyl-CoA. ATP + Acetyl-CoA + HCO3- <=> ADP + Orthophosphate + Malonyl-CoA (R00742, EC 6.4.1.2). Catalysed by acetyl-CoA carboxylase / biotin carboxylase 1: ACC (6542801).
2) Malonyl-CoA => Malonyl-[acyl-carrier protein]. Malonyl-CoA + Acyl-carrier protein <=> CoA + Malonyl-[acyl-carrier protein] (R01626, EC 2.3.1.39, 2.3.1.85). Catalysed by [acyl-carrier-protein] S-malonyltransferase: beg (6543903); fatty acid synthase, animal type: FASN1, FASN2, FASN3.
3) From the substrate of step 1: Acetyl-CoA => Acetyl-[acyl-carrier protein]. Acetyl-CoA + Acyl-carrier protein <=> CoA + Acetyl-[acyl-carrier protein] (R01624, EC 2.3.1.85). Catalysed by fatty acid synthase, animal type: FASN1, FASN2, FASN3.
4) Acetyl-[acyl-carrier protein] + Malonyl-[acyl-carrier protein] => Acetoacetyl-[acp]. Reaction R04355 (FASN1, FASN2, FASN3, 6552782), as in step 1 of module M00083.

Further reactions:
* Hexadecanoic acid => Palmitoyl-CoA. ATP + Hexadecanoic acid + CoA <=> AMP + Palmitoyl-CoA + Diphosphate (R01280, EC 6.2.1.3). Catalysed by long-chain-fatty-acid---CoA ligase: Acsl (6542984), 6545089; long-chain-fatty-acid---CoA ligase: 6543279, bgm (6543450).
* Hexadecanoyl-[acp] => Hexadecanoic acid. Hexadecanoyl-[acp] + H2O <=> Acyl-carrier protein + Hexadecanoic acid (R01706, EC 2.3.1.85). Catalysed by fatty acid synthase, animal type: FASN1, FASN2, FASN3.
* Hexadecanoyl-[acp] => 3-Oxostearoyl-[acp]. Hexadecanoyl-[acp] + Malonyl-[acyl-carrier protein] <=> 3-Oxostearoyl-[acp] + Acyl-carrier protein + CO2 (R07762, EC 2.3.1.179, 2.3.1.199). Catalysed by 3-oxoacyl-[acyl-carrier-protein] synthase II: 6552782; elongation of very long chain fatty acids protein 6: Baldspot (6543939).
* Palmitoyl-CoA => Hexadecanoic acid. Palmitoyl-CoA + H2O <=> CoA + Hexadecanoic acid (R01274, EC 3.1.2.22). Catalysed by palmitoyl-protein thioesterase: Ppt2 (6541752), Ppt1 (6549720).
* Palmitoyl-CoA => 3-Oxostearoyl-CoA. Malonyl-CoA + Palmitoyl-CoA <=> 3-Oxostearoyl-CoA + CoA + CO2 (R07758, EC 2.3.1.199). Catalysed by elongation of very long chain fatty acids protein 6: Baldspot.
* 3-Oxostearoyl-CoA => 3-Hydroxyoctadecanoyl-CoA. 3-Oxostearoyl-CoA + NADPH + H+ <=> 3-Hydroxyoctadecanoyl-CoA + NADP+ (R07759, EC 1.1.1.330). Catalysed by 17beta-estradiol 17-dehydrogenase / very-long-chain 3-oxoacyl-CoA reductase: 113564336, 6549315, 6549566, spidey (6551636).
* 3-Hydroxyoctadecanoyl-CoA => (2E)-Octadecenoyl-CoA. 3-Hydroxyoctadecanoyl-CoA <=> (2E)-Octadecenoyl-CoA + H2O (R07760, EC 4.2.1.134). Catalysed by very-long-chain (3R)-3-hydroxyacyl-CoA dehydratase: Hacd1 (6542114), Hacd2 (6543322).
* (2E)-Octadecenoyl-CoA => Stearoyl-CoA. (2E)-Octadecenoyl-CoA + NADPH + H+ <=> Stearoyl-CoA + NADP+ (R07761, EC 1.3.1.93). Catalysed by very-long-chain enoyl-CoA reductase: Sc2 (6546239).
* Links Stearoyl-CoA and Oleoyl-CoA. Stearoyl-CoA + 2 Ferrocytochrome b5 + Oxygen + 2 H+ <=> Oleoyl-CoA + 2 Ferricytochrome b5 + 2 H2O (R02222, EC 1.14.19.1). Catalysed by stearoyl-CoA desaturase (Delta-9 desaturase): Fad2 (6543788), 6553205, 6553731, 6554208, 6554209, 6554210.
* L-Palmitoylcarnitine => Palmitoyl-CoA. Palmitoyl-CoA + L-Carnitine <=> CoA + L-Palmitoylcarnitine (R01923, EC 2.3.1.21). Catalysed by carnitine O-palmitoyltransferase 1, liver isoform: whd (6547459); carnitine O-palmitoyltransferase 2: CPT2 (6546366).
* Malonate => Malonyl-CoA. ATP + Malonate + CoA <=> AMP + Diphosphate + Malonyl-CoA (R12300, EC 6.2.1.76, 6.2.1.-). Catalysed by malonyl-CoA/methylmalonyl-CoA synthetase: Acsf3 (6551437).

Other genes on the map:
* 6543867: elongation of very long chain fatty acids protein 4 [K10249; EC 2.3.1.199]
* 6543868: elongation of very long chain fatty acids protein 4 [K10249; EC 2.3.1.199]
* 6547301: elongation of very long chain fatty acids protein F [K10249; EC 2.3.1.199]
* 6547302: elongation of very long chain fatty acids protein F [K10249; EC 2.3.1.199]
* 6552258: elongation of very long chain fatty acids protein F [K10249; EC 2.3.1.199]
* 6555308: elongation of very long chain fatty acids protein F [K10249; EC 2.3.1.199]
* 6552256: elongation of very long chain fatty acids protein F [K10250; EC 2.3.1.199]
* 6552257: elongation of very long chain fatty acids protein F [K10250; EC 2.3.1.199]
* 6552259: elongation of very long chain fatty acids protein F [K10250; EC 2.3.1.199]
* Elovl7 (6553574): elongation of very long chain fatty acids protein AAEL008004 isoform X2 [K10250; EC 2.3.1.199]
* 6554897: elongation of very long chain fatty acids protein AAEL008004 [K10250; EC 2.3.1.199]
* sit (6555116): elongation of very long chain fatty acids protein AAEL008004 [K10250; EC 2.3.1.199]
* bond (6555117): elongation of very long chain fatty acids protein 7 [K10250; EC 2.3.1.199]
* 6555119: elongation of very long chain fatty acids protein AAEL008004 isoform X1 [K10250; EC 2.3.1.199]
* 6550324: estradiol 17-beta-dehydrogenase 8 [K13370; EC 1.1.1.62, 1.1.1.239]

Modules complete in this genome:
* beta-Oxidation, acyl-CoA synthesis (M00086)
* Fatty acid elongation in endoplasmic reticulum (M00415)
* Fatty acid biosynthesis, initiation (M00082)
* Fatty acid biosynthesis, elongation (M00083)
* Fatty acid elongation in mitochondria (M00085)
* beta-Oxidation (M00087)
* beta-Oxidation, peroxisome, VLCFA (M00861)
